A KEGG organism pathway
Organism: Stutzerimonas stutzeri A1501 (Prokaryotes > Bacteria > other Gammaproteobacteria > Stutzerimonas)
Genes are placed on KEGG's reference pathway by orthology. The organism may not use every step.

[Reaction sequence 1]
Step 1: Acetyl-[acyl-carrier protein] + Malonyl-[acyl-carrier protein] => Acetoacetyl-[acp]. Acetyl-[acyl-carrier protein] + Malonyl-[acyl-carrier protein] <=> Acetoacetyl-[acp] + CO2 + Acyl-carrier protein (R04355, EC 2.3.1.179, 2.3.1.41). Catalysed by 3-oxoacyl-[acyl-carrier-protein] synthase I: fabB (PST_1892); 3-oxoacyl-[acyl-carrier-protein] synthase II: fabF (PST_2620).
Step 2: Acetoacetyl-[acp] => (3R)-3-Hydroxybutanoyl-[acyl-carrier protein]. (3R)-3-Hydroxybutanoyl-[acyl-carrier protein] + NADP+ <=> Acetoacetyl-[acp] + NADPH + H+ (R04533, EC 1.1.1.100). Catalysed by 3-oxoacyl-[acyl-carrier protein] reductase: PST_2000, PST_2622, PST_3149.
Step 3: (3R)-3-Hydroxybutanoyl-[acyl-carrier protein] => But-2-enoyl-[acyl-carrier protein]. (3R)-3-Hydroxybutanoyl-[acyl-carrier protein] <=> But-2-enoyl-[acyl-carrier protein] + H2O (R04428, EC 4.2.1.59). Catalysed by 3-hydroxyacyl-[acyl-carrier protein] dehydratase / trans-2-decenoyl-[acyl-carrier protein] isomerase: fabA (PST_1893); 3-hydroxyacyl-[acyl-carrier-protein] dehydratase: fabZ (PST_1548).
Step 4: But-2-enoyl-[acyl-carrier protein] => Butyryl-[acp]. Butyryl-[acp] + NAD+ <=> But-2-enoyl-[acyl-carrier protein] + NADH + H+ (R04429, EC 1.3.1.9). Catalysed by enoyl-[acyl-carrier protein] reductase I: PST_0688, PST_2262. Alternatively: Butyryl-[acp] + NADP+ <=> But-2-enoyl-[acyl-carrier protein] + NADPH + H+ (R04430, EC 1.3.1.10). Catalysed by enoyl-[acyl-carrier protein] reductase I: PST_0688, PST_2262.
Step 5: Butyryl-[acp] + Malonyl-[acyl-carrier protein] => 3-Oxohexanoyl-[acp]. Butyryl-[acp] + Malonyl-[acyl-carrier protein] <=> 3-Oxohexanoyl-[acp] + CO2 + Acyl-carrier protein (R04952, EC 2.3.1.179, 2.3.1.41). Catalysed by 3-oxoacyl-[acyl-carrier-protein] synthase I: fabB; 3-oxoacyl-[acyl-carrier-protein] synthase II: fabF.
Step 6: 3-Oxohexanoyl-[acp] => (3R)-3-Hydroxyhexanoyl-[acyl-carrier protein]. (3R)-3-Hydroxyhexanoyl-[acyl-carrier protein] + NADP+ <=> 3-Oxohexanoyl-[acp] + NADPH + H+ (R04953, EC 1.1.1.100). Catalysed by 3-oxoacyl-[acyl-carrier protein] reductase: PST_2000, PST_2622, PST_3149.
Step 7: (3R)-3-Hydroxyhexanoyl-[acyl-carrier protein] => trans-Hex-2-enoyl-[acp]. (3R)-3-Hydroxyhexanoyl-[acyl-carrier protein] <=> trans-Hex-2-enoyl-[acp] + H2O (R04954, EC 4.2.1.59). Catalysed by 3-hydroxyacyl-[acyl-carrier protein] dehydratase / trans-2-decenoyl-[acyl-carrier protein] isomerase: fabA; 3-hydroxyacyl-[acyl-carrier-protein] dehydratase: fabZ.
Step 8: trans-Hex-2-enoyl-[acp] => Hexanoyl-[acp]. Hexanoyl-[acp] + NAD+ <=> trans-Hex-2-enoyl-[acp] + NADH + H+ (R04955, EC 1.3.1.9). Catalysed by enoyl-[acyl-carrier protein] reductase I: PST_0688, PST_2262. Alternatively: Hexanoyl-[acp] + NADP+ <=> trans-Hex-2-enoyl-[acp] + NADPH + H+ (R04956, EC 1.3.1.10). Catalysed by enoyl-[acyl-carrier protein] reductase I: PST_0688, PST_2262.
Step 9: Hexanoyl-[acp] + Malonyl-[acyl-carrier protein] => 3-Oxooctanoyl-[acp]. Hexanoyl-[acp] + Malonyl-[acyl-carrier protein] <=> 3-Oxooctanoyl-[acp] + CO2 + Acyl-carrier protein (R04957, EC 2.3.1.179, 2.3.1.41). Catalysed by 3-oxoacyl-[acyl-carrier-protein] synthase I: fabB; 3-oxoacyl-[acyl-carrier-protein] synthase II: fabF.
Step 10: 3-Oxooctanoyl-[acp] => (3R)-3-Hydroxyoctanoyl-[acyl-carrier protein]. (3R)-3-Hydroxyoctanoyl-[acyl-carrier protein] + NADP+ <=> 3-Oxooctanoyl-[acp] + NADPH + H+ (R04536, EC 1.1.1.100). Catalysed by 3-oxoacyl-[acyl-carrier protein] reductase: PST_2000, PST_2622, PST_3149.
Step 11: (3R)-3-Hydroxyoctanoyl-[acyl-carrier protein] => trans-Oct-2-enoyl-[acp]. (3R)-3-Hydroxyoctanoyl-[acyl-carrier protein] <=> trans-Oct-2-enoyl-[acp] + H2O (R04537, EC 4.2.1.59). Catalysed by 3-hydroxyacyl-[acyl-carrier protein] dehydratase / trans-2-decenoyl-[acyl-carrier protein] isomerase: fabA; 3-hydroxyacyl-[acyl-carrier-protein] dehydratase: fabZ.
Step 12: trans-Oct-2-enoyl-[acp] => Octanoyl-[acp]. Octanoyl-[acp] + NAD+ <=> trans-Oct-2-enoyl-[acp] + NADH + H+ (R04958, EC 1.3.1.9). Catalysed by enoyl-[acyl-carrier protein] reductase I: PST_0688, PST_2262. Alternatively: Octanoyl-[acp] + NADP+ <=> trans-Oct-2-enoyl-[acp] + NADPH + H+ (R04959, EC 1.3.1.10). Catalysed by enoyl-[acyl-carrier protein] reductase I: PST_0688, PST_2262.
Step 13: Octanoyl-[acp] + Malonyl-[acyl-carrier protein] => 3-Oxodecanoyl-[acp]. Octanoyl-[acp] + Malonyl-[acyl-carrier protein] <=> 3-Oxodecanoyl-[acp] + CO2 + Acyl-carrier protein (R04960, EC 2.3.1.179, 2.3.1.41). Catalysed by 3-oxoacyl-[acyl-carrier-protein] synthase I: fabB; 3-oxoacyl-[acyl-carrier-protein] synthase II: fabF.
Step 14: 3-Oxodecanoyl-[acp] => (3R)-3-Hydroxydecanoyl-[acyl-carrier protein]. (3R)-3-Hydroxydecanoyl-[acyl-carrier protein] + NADP+ <=> 3-Oxodecanoyl-[acp] + NADPH (R04534, EC 1.1.1.100). Catalysed by 3-oxoacyl-[acyl-carrier protein] reductase: PST_2000, PST_2622, PST_3149.
Step 15: (3R)-3-Hydroxydecanoyl-[acyl-carrier protein] => trans-Dec-2-enoyl-[acp]. (3R)-3-Hydroxydecanoyl-[acyl-carrier protein] <=> trans-Dec-2-enoyl-[acp] + H2O (R04535, EC 4.2.1.59). Catalysed by 3-hydroxyacyl-[acyl-carrier protein] dehydratase / trans-2-decenoyl-[acyl-carrier protein] isomerase: fabA; 3-hydroxyacyl-[acyl-carrier-protein] dehydratase: fabZ.
Step 16: trans-Dec-2-enoyl-[acp] => Decanoyl-[acp]. Decanoyl-[acp] + NAD+ <=> trans-Dec-2-enoyl-[acp] + NADH + H+ (R04961, EC 1.3.1.9). Catalysed by enoyl-[acyl-carrier protein] reductase I: PST_0688, PST_2262. Alternatively: Decanoyl-[acp] + NADP+ <=> trans-Dec-2-enoyl-[acp] + NADPH + H+ (R04962, EC 1.3.1.10). Catalysed by enoyl-[acyl-carrier protein] reductase I: PST_0688, PST_2262.
Step 17: Decanoyl-[acp] + Malonyl-[acyl-carrier protein] => 3-Oxododecanoyl-[acp]. Decanoyl-[acp] + Malonyl-[acyl-carrier protein] <=> 3-Oxododecanoyl-[acp] + CO2 + Acyl-carrier protein (R04963, EC 2.3.1.179, 2.3.1.41). Catalysed by 3-oxoacyl-[acyl-carrier-protein] synthase I: fabB; 3-oxoacyl-[acyl-carrier-protein] synthase II: fabF.
Step 18: 3-Oxododecanoyl-[acp] => (3R)-3-Hydroxydodecanoyl-[acyl-carrier protein]. (3R)-3-Hydroxydodecanoyl-[acyl-carrier protein] + NADP+ <=> 3-Oxododecanoyl-[acp] + NADPH + H+ (R04964, EC 1.1.1.100). Catalysed by 3-oxoacyl-[acyl-carrier protein] reductase: PST_2000, PST_2622, PST_3149.
Step 19: (3R)-3-Hydroxydodecanoyl-[acyl-carrier protein] => trans-Dodec-2-enoyl-[acp]. (3R)-3-Hydroxydodecanoyl-[acyl-carrier protein] <=> trans-Dodec-2-enoyl-[acp] + H2O (R04965, EC 4.2.1.59). Catalysed by 3-hydroxyacyl-[acyl-carrier protein] dehydratase / trans-2-decenoyl-[acyl-carrier protein] isomerase: fabA; 3-hydroxyacyl-[acyl-carrier-protein] dehydratase: fabZ.
Step 20: trans-Dodec-2-enoyl-[acp] => Dodecanoyl-[acyl-carrier protein]. Dodecanoyl-[acyl-carrier protein] + NAD+ <=> trans-Dodec-2-enoyl-[acp] + NADH + H+ (R04724, EC 1.3.1.9). Catalysed by enoyl-[acyl-carrier protein] reductase I: PST_0688, PST_2262. Alternatively: Dodecanoyl-[acyl-carrier protein] + NADP+ <=> trans-Dodec-2-enoyl-[acp] + NADPH + H+ (R04725, EC 1.3.1.10). Catalysed by enoyl-[acyl-carrier protein] reductase I: PST_0688, PST_2262.
Step 21: Dodecanoyl-[acyl-carrier protein] + Malonyl-[acyl-carrier protein] => 3-Oxotetradecanoyl-[acp]. Dodecanoyl-[acyl-carrier protein] + Malonyl-[acyl-carrier protein] <=> 3-Oxotetradecanoyl-[acp] + CO2 + Acyl-carrier protein (R04726, EC 2.3.1.179, 2.3.1.41). Catalysed by 3-oxoacyl-[acyl-carrier-protein] synthase I: fabB; 3-oxoacyl-[acyl-carrier-protein] synthase II: fabF.
Step 22: 3-Oxotetradecanoyl-[acp] => (3R)-3-Hydroxytetradecanoyl-[acyl-carrier protein]. (3R)-3-Hydroxytetradecanoyl-[acyl-carrier protein] + NADP+ <=> 3-Oxotetradecanoyl-[acp] + NADPH + H+ (R04566, EC 1.1.1.100). Catalysed by 3-oxoacyl-[acyl-carrier protein] reductase: PST_2000, PST_2622, PST_3149.
Step 23: (3R)-3-Hydroxytetradecanoyl-[acyl-carrier protein] => trans-Tetradec-2-enoyl-[acp]. (3R)-3-Hydroxytetradecanoyl-[acyl-carrier protein] <=> trans-Tetradec-2-enoyl-[acp] + H2O (R04568, EC 4.2.1.59). Catalysed by 3-hydroxyacyl-[acyl-carrier protein] dehydratase / trans-2-decenoyl-[acyl-carrier protein] isomerase: fabA; 3-hydroxyacyl-[acyl-carrier-protein] dehydratase: fabZ.
Step 24: trans-Tetradec-2-enoyl-[acp] => Tetradecanoyl-[acp]. Tetradecanoyl-[acp] + NAD+ <=> trans-Tetradec-2-enoyl-[acp] + NADH + H+ (R04966, EC 1.3.1.9). Catalysed by enoyl-[acyl-carrier protein] reductase I: PST_0688, PST_2262. Alternatively: Tetradecanoyl-[acp] + NADP+ <=> trans-Tetradec-2-enoyl-[acp] + NADPH + H+ (R04967, EC 1.3.1.10). Catalysed by enoyl-[acyl-carrier protein] reductase I: PST_0688, PST_2262.
Step 25: Tetradecanoyl-[acp] + Malonyl-[acyl-carrier protein] => 3-Oxohexadecanoyl-[acp]. Tetradecanoyl-[acp] + Malonyl-[acyl-carrier protein] <=> 3-Oxohexadecanoyl-[acp] + CO2 + Acyl-carrier protein (R04968, EC 2.3.1.179, 2.3.1.41). Catalysed by 3-oxoacyl-[acyl-carrier-protein] synthase I: fabB; 3-oxoacyl-[acyl-carrier-protein] synthase II: fabF.
Step 26: 3-Oxohexadecanoyl-[acp] => (3R)-3-Hydroxypalmitoyl-[acyl-carrier protein]. (3R)-3-Hydroxypalmitoyl-[acyl-carrier protein] + NADP+ <=> 3-Oxohexadecanoyl-[acp] + NADPH + H+ (R04543, EC 1.1.1.100). Catalysed by 3-oxoacyl-[acyl-carrier protein] reductase: PST_2000, PST_2622, PST_3149.
Step 27: (3R)-3-Hydroxypalmitoyl-[acyl-carrier protein] => trans-Hexadec-2-enoyl-[acp]. (3R)-3-Hydroxypalmitoyl-[acyl-carrier protein] <=> trans-Hexadec-2-enoyl-[acp] + H2O (R04544, EC 4.2.1.59). Catalysed by 3-hydroxyacyl-[acyl-carrier protein] dehydratase / trans-2-decenoyl-[acyl-carrier protein] isomerase: fabA; 3-hydroxyacyl-[acyl-carrier-protein] dehydratase: fabZ.
Step 28: trans-Hexadec-2-enoyl-[acp] => Hexadecanoyl-[acp]. Hexadecanoyl-[acp] + NAD+ <=> trans-Hexadec-2-enoyl-[acp] + NADH + H+ (R04969, EC 1.3.1.9). Catalysed by enoyl-[acyl-carrier protein] reductase I: PST_0688, PST_2262. Alternatively: Hexadecanoyl-[acp] + NADP+ <=> trans-Hexadec-2-enoyl-[acp] + NADPH + H+ (R04970, EC 1.3.1.10). Catalysed by enoyl-[acyl-carrier protein] reductase I: PST_0688, PST_2262.

[Reaction sequence 2]
Step 1: Palmitoyl-CoA => trans-Hexadec-2-enoyl-CoA. Palmitoyl-CoA + FAD <=> trans-Hexadec-2-enoyl-CoA + FADH2 (R01279, EC 1.3.8.7, 1.3.99.-). Catalysed by acyl-CoA dehydrogenase: PST_1694, PST_2197, PST_3552; acyl-CoA dehydrogenase: PST_1640.
Step 2: trans-Hexadec-2-enoyl-CoA <=> (S)-3-Hydroxyhexadecanoyl-CoA. (S)-3-Hydroxyhexadecanoyl-CoA <=> trans-Hexadec-2-enoyl-CoA + H2O (R04738, EC 4.2.1.17). Catalysed by enoyl-CoA hydratase: fadB1x (PST_1925); 3-hydroxyacyl-CoA dehydrogenase / enoyl-CoA hydratase / 3-hydroxybutyryl-CoA epimerase / enoyl-CoA isomerase: faoA (PST_1726).
Step 3: (S)-3-Hydroxyhexadecanoyl-CoA <=> 3-Oxopalmitoyl-CoA. (S)-3-Hydroxyhexadecanoyl-CoA + NAD+ <=> 3-Oxopalmitoyl-CoA + NADH + H+ (R04737, EC 1.1.1.35). Catalysed by 3-hydroxyacyl-CoA dehydrogenase / enoyl-CoA hydratase / 3-hydroxybutyryl-CoA epimerase / enoyl-CoA isomerase: faoA; 3-hydroxyacyl-CoA dehydrogenase: PST_0099.
Step 4: 3-Oxopalmitoyl-CoA <=> Tetradecanoyl-CoA + Acetyl-CoA. Tetradecanoyl-CoA + Acetyl-CoA <=> CoA + 3-Oxopalmitoyl-CoA (R03991, EC 2.3.1.16). Catalysed by acetyl-CoA acyltransferase: foaB (PST_1727), PST_2502.
Step 5: Tetradecanoyl-CoA => trans-Tetradec-2-enoyl-CoA. Tetradecanoyl-CoA + FAD <=> trans-Tetradec-2-enoyl-CoA + FADH2 (R03990, EC 1.3.8.7, 1.3.99.-). Catalysed by acyl-CoA dehydrogenase: PST_1694, PST_2197, PST_3552; acyl-CoA dehydrogenase: PST_1640.
Step 6: trans-Tetradec-2-enoyl-CoA <=> (S)-3-Hydroxytetradecanoyl-CoA. (S)-3-Hydroxytetradecanoyl-CoA <=> trans-Tetradec-2-enoyl-CoA + H2O (R04740, EC 4.2.1.17). Catalysed by enoyl-CoA hydratase: fadB1x; 3-hydroxyacyl-CoA dehydrogenase / enoyl-CoA hydratase / 3-hydroxybutyryl-CoA epimerase / enoyl-CoA isomerase: faoA.
Step 7: (S)-3-Hydroxytetradecanoyl-CoA <=> 3-Oxotetradecanoyl-CoA. (S)-3-Hydroxytetradecanoyl-CoA + NAD+ <=> 3-Oxotetradecanoyl-CoA + NADH (R04739, EC 1.1.1.35). Catalysed by 3-hydroxyacyl-CoA dehydrogenase / enoyl-CoA hydratase / 3-hydroxybutyryl-CoA epimerase / enoyl-CoA isomerase: faoA; 3-hydroxyacyl-CoA dehydrogenase: PST_0099.
Step 8: 3-Oxotetradecanoyl-CoA <=> Lauroyl-CoA + Acetyl-CoA. Lauroyl-CoA + Acetyl-CoA <=> CoA + 3-Oxotetradecanoyl-CoA (R03858, EC 2.3.1.16). Catalysed by acetyl-CoA acyltransferase: foaB, PST_2502.
Step 9: Lauroyl-CoA => 2-trans-Dodecenoyl-CoA. Lauroyl-CoA + FAD <=> 2-trans-Dodecenoyl-CoA + FADH2 (R03857, EC 1.3.8.7, 1.3.99.-). Catalysed by acyl-CoA dehydrogenase: PST_1694, PST_2197, PST_3552; acyl-CoA dehydrogenase: PST_1640.
Step 10: 2-trans-Dodecenoyl-CoA <=> (S)-3-Hydroxydodecanoyl-CoA. (S)-3-Hydroxydodecanoyl-CoA <=> 2-trans-Dodecenoyl-CoA + H2O (R04170, EC 4.2.1.17). Catalysed by enoyl-CoA hydratase: fadB1x; 3-hydroxyacyl-CoA dehydrogenase / enoyl-CoA hydratase / 3-hydroxybutyryl-CoA epimerase / enoyl-CoA isomerase: faoA.
Step 11: (S)-3-Hydroxydodecanoyl-CoA <=> 3-Oxododecanoyl-CoA. (S)-3-Hydroxydodecanoyl-CoA + NAD+ <=> 3-Oxododecanoyl-CoA + NADH + H+ (R04741, EC 1.1.1.35). Catalysed by 3-hydroxyacyl-CoA dehydrogenase / enoyl-CoA hydratase / 3-hydroxybutyryl-CoA epimerase / enoyl-CoA isomerase: faoA; 3-hydroxyacyl-CoA dehydrogenase: PST_0099.
Step 12: 3-Oxododecanoyl-CoA <=> Decanoyl-CoA + Acetyl-CoA. Decanoyl-CoA + Acetyl-CoA <=> CoA + 3-Oxododecanoyl-CoA (R04742, EC 2.3.1.16). Catalysed by acetyl-CoA acyltransferase: foaB, PST_2502.
Step 13: Decanoyl-CoA => trans-Dec-2-enoyl-CoA. Decanoyl-CoA + FAD <=> trans-Dec-2-enoyl-CoA + FADH2 (R04754, EC 1.3.8.7, 1.3.99.-). Catalysed by acyl-CoA dehydrogenase: PST_1694, PST_2197, PST_3552; acyl-CoA dehydrogenase: PST_1640.
Step 14: trans-Dec-2-enoyl-CoA <=> (S)-Hydroxydecanoyl-CoA. (S)-Hydroxydecanoyl-CoA <=> trans-Dec-2-enoyl-CoA + H2O (R04744, EC 4.2.1.17). Catalysed by enoyl-CoA hydratase: fadB1x; 3-hydroxyacyl-CoA dehydrogenase / enoyl-CoA hydratase / 3-hydroxybutyryl-CoA epimerase / enoyl-CoA isomerase: faoA.
Step 15: (S)-Hydroxydecanoyl-CoA <=> 3-Oxodecanoyl-CoA. (S)-Hydroxydecanoyl-CoA + NAD+ <=> 3-Oxodecanoyl-CoA + NADH + H+ (R04743, EC 1.1.1.35). Catalysed by 3-hydroxyacyl-CoA dehydrogenase: PST_0099.
Step 16: 3-Oxodecanoyl-CoA <=> Octanoyl-CoA + Acetyl-CoA. Octanoyl-CoA + Acetyl-CoA <=> CoA + 3-Oxodecanoyl-CoA (R03778, EC 2.3.1.16). Catalysed by acetyl-CoA acyltransferase: foaB, PST_2502.
Step 17: Octanoyl-CoA => trans-Oct-2-enoyl-CoA. Octanoyl-CoA + FAD <=> trans-Oct-2-enoyl-CoA + FADH2 (R03777, EC 1.3.8.7, 1.3.99.-). Catalysed by acyl-CoA dehydrogenase: PST_1694, PST_2197, PST_3552; acyl-CoA dehydrogenase: PST_1640.
Step 18: trans-Oct-2-enoyl-CoA <=> (S)-3-Hydroxyoctanoyl-CoA. (S)-3-Hydroxyoctanoyl-CoA <=> trans-Oct-2-enoyl-CoA + H2O (R04746, EC 4.2.1.17). Catalysed by enoyl-CoA hydratase: fadB1x; 3-hydroxyacyl-CoA dehydrogenase / enoyl-CoA hydratase / 3-hydroxybutyryl-CoA epimerase / enoyl-CoA isomerase: faoA.
Step 19: (S)-3-Hydroxyoctanoyl-CoA <=> 3-Oxooctanoyl-CoA. (S)-3-Hydroxyoctanoyl-CoA + NAD+ <=> 3-Oxooctanoyl-CoA + NADH + H+ (R04745, EC 1.1.1.35). Catalysed by 3-hydroxyacyl-CoA dehydrogenase / enoyl-CoA hydratase / 3-hydroxybutyryl-CoA epimerase / enoyl-CoA isomerase: faoA; 3-hydroxyacyl-CoA dehydrogenase: PST_0099.
Step 20: 3-Oxooctanoyl-CoA <=> Hexanoyl-CoA + Acetyl-CoA. Hexanoyl-CoA + Acetyl-CoA <=> CoA + 3-Oxooctanoyl-CoA (R04747, EC 2.3.1.16). Catalysed by acetyl-CoA acyltransferase: foaB, PST_2502.
Step 21: Hexanoyl-CoA => trans-Hex-2-enoyl-CoA. Hexanoyl-CoA + FAD <=> trans-Hex-2-enoyl-CoA + FADH2 (R04751, EC 1.3.8.1, 1.3.8.7, 1.3.99.-). Catalysed by butyryl-CoA dehydrogenase: PST_1917; acyl-CoA dehydrogenase: PST_1694, PST_2197, PST_3552; acyl-CoA dehydrogenase: PST_1640.
Step 22: trans-Hex-2-enoyl-CoA <=> (S)-Hydroxyhexanoyl-CoA. (S)-Hydroxyhexanoyl-CoA <=> trans-Hex-2-enoyl-CoA + H2O (R04749, EC 4.2.1.17). Catalysed by enoyl-CoA hydratase: fadB1x; 3-hydroxyacyl-CoA dehydrogenase / enoyl-CoA hydratase / 3-hydroxybutyryl-CoA epimerase / enoyl-CoA isomerase: faoA.
Step 23: (S)-Hydroxyhexanoyl-CoA <=> 3-Oxohexanoyl-CoA. (S)-Hydroxyhexanoyl-CoA + NAD+ <=> 3-Oxohexanoyl-CoA + NADH + H+ (R04748, EC 1.1.1.35). Catalysed by 3-hydroxyacyl-CoA dehydrogenase / enoyl-CoA hydratase / 3-hydroxybutyryl-CoA epimerase / enoyl-CoA isomerase: faoA; 3-hydroxyacyl-CoA dehydrogenase: PST_0099.
Step 24: 3-Oxohexanoyl-CoA <=> Butanoyl-CoA + Acetyl-CoA. Acetyl-CoA + Butanoyl-CoA <=> CoA + 3-Oxohexanoyl-CoA (R01177, EC 2.3.1.16, 2.3.1.9). Catalysed by acetyl-CoA C-acetyltransferase: phaA (PST_0684), fadAx (PST_1916), PST_3220; acetyl-CoA acyltransferase: foaB, PST_2502.
Step 25: Butanoyl-CoA <=> Crotonoyl-CoA. Butanoyl-CoA + FAD <=> FADH2 + Crotonoyl-CoA (R01175, EC 1.3.8.1, 1.3.8.7, 1.3.99.-). Catalysed by butyryl-CoA dehydrogenase: PST_1917; acyl-CoA dehydrogenase: PST_1694, PST_2197, PST_3552; acyl-CoA dehydrogenase: PST_1640.
Step 26: Crotonoyl-CoA <=> (S)-3-Hydroxybutanoyl-CoA. (S)-3-Hydroxybutanoyl-CoA <=> Crotonoyl-CoA + H2O (R03026, EC 4.2.1.17). Catalysed by enoyl-CoA hydratase: fadB1x; 3-hydroxyacyl-CoA dehydrogenase / enoyl-CoA hydratase / 3-hydroxybutyryl-CoA epimerase / enoyl-CoA isomerase: faoA.
Step 27: (S)-3-Hydroxybutanoyl-CoA <=> Acetoacetyl-CoA. (S)-3-Hydroxybutanoyl-CoA + NAD+ <=> Acetoacetyl-CoA + NADH + H+ (R01975, EC 1.1.1.35). Catalysed by 3-hydroxyacyl-CoA dehydrogenase / enoyl-CoA hydratase / 3-hydroxybutyryl-CoA epimerase / enoyl-CoA isomerase: faoA; 3-hydroxyacyl-CoA dehydrogenase: PST_0099.
Step 28: Acetoacetyl-CoA <=> Acetyl-CoA. 2 Acetyl-CoA <=> CoA + Acetoacetyl-CoA (R00238, EC 2.3.1.16, 2.3.1.9). Catalysed by acetyl-CoA C-acetyltransferase: phaA, fadAx, PST_3220; acetyl-CoA acyltransferase: foaB, PST_2502.

[Reaction sequence 3 (genes listed for only part of it)]
Step 1: Acetyl-CoA => Malonyl-CoA. ATP + Acetyl-CoA + HCO3- <=> ADP + Orthophosphate + Malonyl-CoA (R00742, EC 6.4.1.2). Catalysed by acetyl-CoA carboxylase, biotin carboxylase subunit: accC (PST_3274); acetyl-CoA carboxylase carboxyl transferase subunit alpha: accA (PST_1553); acetyl-CoA carboxylase carboxyl transferase subunit beta: accD (PST_1780); acetyl-CoA carboxylase biotin carboxyl carrier protein: accB (PST_3273).
Step 2: Malonyl-CoA => Malonyl-[acyl-carrier protein]. Malonyl-CoA + Acyl-carrier protein <=> CoA + Malonyl-[acyl-carrier protein] (R01626, EC 2.3.1.39). Catalysed by [acyl-carrier-protein] S-malonyltransferase: PST_2623.
Step 3: From the substrate of step 1: Acetyl-CoA => Acetyl-[acyl-carrier protein]. Reaction R01624. No gene is listed for this step.
Step 4: Acetyl-[acyl-carrier protein] + Malonyl-[acyl-carrier protein] => Acetoacetyl-[acp]. Reaction R04355 (fabB, fabF), as in step 1 of reaction sequence 1.

[Further reactions]
  Hexadecanoic acid => Palmitoyl-CoA. ATP + Hexadecanoic acid + CoA <=> AMP + Palmitoyl-CoA + Diphosphate (R01280, EC 6.2.1.3). Catalysed by long-chain-fatty-acid---CoA ligase: PST_0106, PST_0910, fadD1 (PST_2960), PST_2961.
  Hexadecanoyl-[acp] => 3-Oxostearoyl-[acp]. Hexadecanoyl-[acp] + Malonyl-[acyl-carrier protein] <=> 3-Oxostearoyl-[acp] + Acyl-carrier protein + CO2 (R07762, EC 2.3.1.179, 2.3.1.41). Catalysed by 3-oxoacyl-[acyl-carrier-protein] synthase I: fabB; 3-oxoacyl-[acyl-carrier-protein] synthase II: fabF.
  3-Oxostearoyl-[acp] => (3R)-3-Hydroxyoctadecanoyl-[acyl-carrier protein]. 3-Oxostearoyl-[acp] + NADPH + H+ <=> (3R)-3-Hydroxyoctadecanoyl-[acyl-carrier protein] + NADP+ (R07763, EC 1.1.1.100). Catalysed by 3-oxoacyl-[acyl-carrier protein] reductase: PST_2000, PST_2622, PST_3149.
  (3R)-3-Hydroxyoctadecanoyl-[acyl-carrier protein] => (2E)-Octadecenoyl-[acp]. (3R)-3-Hydroxyoctadecanoyl-[acyl-carrier protein] <=> (2E)-Octadecenoyl-[acp] + H2O (R07764, EC 2.3.1.-, 4.2.1.-). Catalysed by 3-hydroxyacyl-[acyl-carrier-protein] dehydratase: fabZ.
  (2E)-Octadecenoyl-[acp] => Octadecanoyl-[acyl-carrier protein]. (2E)-Octadecenoyl-[acp] + NADH + H+ <=> Octadecanoyl-[acyl-carrier protein] + NAD+ (R07765, EC 1.3.1.9). Catalysed by enoyl-[acyl-carrier protein] reductase I: PST_0688, PST_2262.
  Links Stearoyl-CoA and Oleoyl-CoA. Stearoyl-CoA + 2 Ferrocytochrome b5 + Oxygen + 2 H+ <=> Oleoyl-CoA + 2 Ferricytochrome b5 + 2 H2O (R02222, EC 1.14.19.1). Catalysed by stearoyl-CoA desaturase (Delta-9 desaturase): PST_0057.

Name of this pathway: Fatty acid metabolism - Stutzerimonas stutzeri A1501
KEGG pathway psa01212
Class: Pathway map

[Modules complete in this genome]
  beta-Oxidation, acyl-CoA synthesis (M00086)
  Fatty acid biosynthesis, elongation (M00083)
  beta-Oxidation (M00087)

[Related pathways]
  Citrate cycle (TCA cycle)
